methylaspartate cycle in Ectocarpus
Subsystem of phaeogem Ectocarpus sp6 SP, a genome-scale metabolic model of Ectocarpus. It holds 10 reactions and 26 genes.

reaction | equation | compartment | EC | gene rule | PMID
L-Glutamate:NAD+ oxidoreductase (deaminating) | H2O + L-glutamate + NAD+ <-> 2-oxoglutarate + ammonium + NADH + H+ | cytosol | - | (Ecto_sp6_S_contig16_4477_1) or (Ecto_sp6_S_contig52_13760_1) | -
IDH (ambiguous) | D-threo-isocitrate + NADP+ <-> 2-oxoglutarate + CO2 + NADPH | cytosol | - | Ecto_sp6_S_contig49_13071_1 | -
(R)-2-Methyl-3-oxopropanoyl-CoA CoA-carbonylmutase | (R)-methylmalonyl-CoA <-> succinyl-CoA | cytosol | - | Ecto_sp6_S_contig118_1860_1 | -
Succinate:CoA ligase (ADP-forming) | succinate + CoA + ATP <-> succinyl-CoA + ADP + phosphate | cytosol | - | (Ecto_sp6_S_contig29_8607_1) or (Ecto_sp6_S_contig27_8288_1) | -
Propanoyl-CoA:carbon-dioxide ligase (ADP-forming) | ATP + propanoyl-CoA + hydrogencarbonate <-> H+ + (S)-methylmalonyl-CoA + phosphate + ADP | cytosol | - | (Ecto_sp6_S_contig138_3360_1) or (Ecto_sp6_S_contig84_17598_1) or (Ecto_sp6_S_contig41_11986_1) or (Ecto_sp6_S_contig41_11987_1) or (Ecto_sp6_S_contig173_5028_1) or (Ecto_sp6_S_contig41_11987_1 and Ecto_sp6_S_contig41_11986_1) | -
(S)-malyl-CoA hydrolase | (S)-malyl-CoA + H2O -> (S)-malate + CoA + H+ | cytosol | - | Ecto_sp6_S_contig6_14745_1 | -
(S)-Malate hydro-lyase | (S)-malate <-> fumarate + H2O | cytosol | - | (Ecto_sp6_S_contig16_4395_1) or (Ecto_sp6_S_contig59_14501_1) or (Ecto_sp6_S_contig90_18354_1) or (Ecto_sp6_S_contig57_14306_1) | -
RXN-14971 | an electron-transfer quinone + succinate <-> an electron-transfer quinol + fumarate | cytosol | - | (Ecto_sp6_S_contig81_17373_1) or (Ecto_sp6_S_contig6_14709_1) or (Ecto_sp6_S_contig37_10780_1) or (Ecto_sp6_S_contig40_11707_1) | -
(S)-malate:NAD+ oxidoreductase | (S)-malate + NAD+ <-> oxaloacetate + NADH + H+ | cytosol | - | (Ecto_sp6_S_contig19_5489_1) or (Ecto_sp6_S_contig41_12001_1) or (Ecto_sp6_S_contig25_7593_1) or (Ecto_sp6_S_contig156_4311_1) or (Ecto_sp6_S_contig19_5488_1) | -
Citrate oxaloacetate-lyase ((pro-3S)-CH2COO- -> acetyl-CoA) | acetyl-CoA + H2O + oxaloacetate -> citrate + CoA + H+ | cytosol | - | Ecto_sp6_S_contig78_16835_1 | -